One subsystem of Path2Models BMID000000142677, a genome-scale metabolic model of Methanoculleus bourgensis (strain ATCC 43281 / DSM 3045 / OCM 15 / MS2): 3 reactions and 5 genes.
The model assigns no subsystems; reactions are grouped by the KEGG pathway of their KEGG reaction, so a group may be only a fragment of its pathway. Arrows are two-way because the pipeline did not curate directions.

- H2O + L-glutamine zwitterion <=> NH4(+) + L-glutamate in the intracellular. L-Glutamine amidohydrolase (EC 1.4.1.13, 1.4.7.1, 3.5.1.2, 3.5.1.38, 4.3.3.6, 6.3.5.4, 6.3.5.5), encoded by BN140_RS07790 or BN140_RS11970.
- H2O + NAD(+) + L-glutamate <=> H(+) + NADH(2-) + NH4(+) + 2-oxoglutarate in the intracellular. L-glutamate:NAD+ oxidoreductase (deaminating) (EC 1.4.1.2, 1.4.1.3, 1.4.1.4), encoded by BN140_RS05850 or BN140_RS07450 or gltA.
- H2O + NADP(+) + L-glutamate <=> H(+) + NH4(+) + 2-oxoglutarate + NADPH in the intracellular. L-Glutamate:NADP+ oxidoreductase (deaminating) (EC 1.4.1.13, 1.4.1.2, 1.4.1.3, 1.4.1.4), encoded by BN140_RS05850 or BN140_RS07450 or gltA.

Genes: BN140_RS07790, BN140_RS11970, BN140_RS05850, BN140_RS07450, gltA

Subsystem: D-Glutamine and D-glutamate metabolism